# Biosynthesis of cofactors - Yersinia pestis Antiqua (biovar Antiqua) (part 2 of 2)
KEGG pathway ypa01240
Organism: Yersinia pestis Antiqua (biovar Antiqua) (Prokaryotes > Bacteria > Enterobacteria > Yersinia)
Genes are placed on KEGG's reference pathway by orthology. The organism may not use every step.

## De novo pyrimidine biosynthesis, glutamine (+ PRPP) => UMP (module M00051, complete in this genome)
2. Carbamoyl phosphate => N-Carbamoyl-L-aspartate. Carbamoyl phosphate + L-Aspartate <=> Orthophosphate + N-Carbamoyl-L-aspartate (R01397, EC 2.1.3.2). Catalysed by aspartate carbamoyltransferase catalytic subunit: YPA_3715; aspartate carbamoyltransferase regulatory subunit: YPA_3714.
3. N-Carbamoyl-L-aspartate => (S)-Dihydroorotate. (S)-Dihydroorotate + H2O <=> N-Carbamoyl-L-aspartate (R01993, EC 3.5.2.3). Catalysed by dihydroorotase: YPA_1940.
4. (S)-Dihydroorotate => Orotate. (S)-Dihydroorotate + Quinone <=> Orotate + Hydroquinone (R01868, EC 1.3.5.2). Catalysed by dihydroorotate dehydrogenase: YPA_0710.
5. Orotate + 5-Phospho-alpha-D-ribose 1-diphosphate => Orotidine 5'-phosphate. Orotidine 5'-phosphate + Diphosphate <=> Orotate + 5-Phospho-alpha-D-ribose 1-diphosphate (R01870, EC 2.4.2.10). Catalysed by orotate phosphoribosyltransferase: YPA_3497.
6. Orotidine 5'-phosphate => UMP. Orotidine 5'-phosphate <=> UMP + CO2 (R00965, EC 4.1.1.23). Catalysed by orotidine-5'-phosphate decarboxylase: YPA_1587.

## Pyrimidine ribonucleotide biosynthesis, UMP => UDP/UTP,CDP/CTP (module M00052, complete in this genome)
1. UMP <=> UDP. ATP + UMP <=> ADP + UDP (R00158, EC 2.7.4.22). Catalysed by uridylate kinase: YPA_0522.
2. UDP <=> UTP. ATP + UDP <=> ADP + UTP (R00156, EC 2.7.4.6). Catalysed by nucleoside-diphosphate kinase: YPA_2323.
3. UTP => CTP. ATP + UTP + Ammonia <=> ADP + Orthophosphate + CTP (R00571, EC 6.3.4.2). Catalysed by CTP synthase: YPA_2875. Alternatively: ATP + UTP + L-Glutamine + H2O <=> ADP + Orthophosphate + CTP + L-Glutamate (R00573, EC 6.3.4.2). Catalysed by CTP synthase: YPA_2875.
4. CTP <=> CDP. ATP + CDP <=> ADP + CTP (R00570, EC 2.7.4.6). Catalysed by nucleoside-diphosphate kinase: YPA_2323.

## NAD biosynthesis, aspartate => quinolinate => NAD (module M00115, complete in this genome)
1. L-Aspartate => Iminoaspartate. L-Aspartate + Oxygen <=> Iminoaspartate + Hydrogen peroxide (R00481, EC 1.4.3.16). Catalysed by L-aspartate oxidase: YPA_2444.
2. Iminoaspartate => Quinolinate. Quinolinate + 2 H2O + Orthophosphate <=> Iminoaspartate + Glycerone phosphate (R04292, EC 2.5.1.72). Catalysed by quinolinate synthase: YPA_0605.
3. Quinolinate => Nicotinate D-ribonucleotide. Nicotinate D-ribonucleotide + Diphosphate + CO2 <=> Quinolinate + 5-Phospho-alpha-D-ribose 1-diphosphate (R03348, EC 2.4.2.19). Catalysed by nicotinate-nucleotide pyrophosphorylase (carboxylating): YPA_2926.
4. Nicotinate D-ribonucleotide => Deamino-NAD+. ATP + Nicotinate D-ribonucleotide <=> Diphosphate + Deamino-NAD+ (R03005, EC 2.7.7.18). Catalysed by nicotinate-nucleotide adenylyltransferase: YPA_2490.
5. Deamino-NAD+ => NAD+. ATP + Deamino-NAD+ + L-Glutamine + H2O <=> AMP + Diphosphate + NAD+ + L-Glutamate (R00257, EC 6.3.5.1). Catalysed by NAD+ synthase (glutamine-hydrolysing): YPA_2352.

## Pantothenate biosynthesis, valine/L-aspartate => pantothenate (module M00119, complete in this genome)
1. L-Valine <=> 3-Methyl-2-oxobutanoic acid. L-Valine + 2-Oxoglutarate <=> 3-Methyl-2-oxobutanoic acid + L-Glutamate (R01214, EC 2.6.1.42). Catalysed by branched-chain amino acid aminotransferase: YPA_0123.
2. 3-Methyl-2-oxobutanoic acid => 2-Dehydropantoate. 5,10-Methylenetetrahydrofolate + 3-Methyl-2-oxobutanoic acid + H2O <=> Tetrahydrofolate + 2-Dehydropantoate (R01226, EC 2.1.2.11). Catalysed by 3-methyl-2-oxobutanoate hydroxymethyltransferase: YPA_2902.
3. 2-Dehydropantoate => (R)-Pantoate. (R)-Pantoate + NADP+ <=> 2-Dehydropantoate + NADPH + H+ (R02472, EC 1.1.1.169). Catalysed by 2-dehydropantoate 2-reductase: YPA_2665.
4. New starting compound: L-Aspartate => beta-Alanine. L-Aspartate <=> beta-Alanine + CO2 (R00489, EC 4.1.1.11). Catalysed by aspartate 1-decarboxylase: YPA_2904.
5. (R)-Pantoate + beta-Alanine => Pantothenate. ATP + (R)-Pantoate + beta-Alanine <=> AMP + Diphosphate + Pantothenate (R02473, EC 6.3.2.1). Catalysed by pantoate--beta-alanine ligase: YPA_2903.

## Coenzyme A biosynthesis, pantothenate => CoA (module M00120, complete in this genome)
1. Pantothenate => D-4'-Phosphopantothenate. ATP + Pantothenate <=> ADP + D-4'-Phosphopantothenate (R03018, EC 2.7.1.33). Catalysed by type I pantothenate kinase: YPA_3427.
2. D-4'-Phosphopantothenate => (R)-4'-Phosphopantothenoyl-L-cysteine. CTP + D-4'-Phosphopantothenate + L-Cysteine <=> CMP + Diphosphate + (R)-4'-Phosphopantothenoyl-L-cysteine (R04231, EC 6.3.2.5). Catalysed by phosphopantothenoylcysteine decarboxylase / phosphopantothenate---cysteine ligase: YPA_3494.
3. (R)-4'-Phosphopantothenoyl-L-cysteine => Pantetheine 4'-phosphate. (R)-4'-Phosphopantothenoyl-L-cysteine <=> Pantetheine 4'-phosphate + CO2 (R03269, EC 4.1.1.36). Catalysed by phosphopantothenoylcysteine decarboxylase / phosphopantothenate---cysteine ligase: YPA_3494.
4. Pantetheine 4'-phosphate => Dephospho-CoA. ATP + Pantetheine 4'-phosphate <=> Diphosphate + Dephospho-CoA (R03035, EC 2.7.7.3). Catalysed by pantetheine-phosphate adenylyltransferase: YPA_3489.
5. Dephospho-CoA => CoA. ATP + Dephospho-CoA <=> ADP + CoA (R00130, EC 2.7.1.24). Catalysed by dephospho-CoA kinase: YPA_2931.

## Biotin biosynthesis, pimeloyl-ACP/CoA => biotin (module M00123, complete in this genome)
1. Pimeloyl-[acyl-carrier protein] => 8-Amino-7-oxononanoate. Pimeloyl-[acyl-carrier protein] + L-Alanine <=> 8-Amino-7-oxononanoate + Acyl-carrier protein + CO2 (R10124, EC 2.3.1.47). Catalysed by 8-amino-7-oxononanoate synthase: YPA_1059.
2. New starting compound: Pimeloyl-CoA => 8-Amino-7-oxononanoate. Pimeloyl-CoA + L-Alanine <=> 8-Amino-7-oxononanoate + CoA + CO2 (R03210, EC 2.3.1.47). Catalysed by 8-amino-7-oxononanoate synthase: YPA_1059.
3. 8-Amino-7-oxononanoate => 7,8-Diaminononanoate. S-Adenosyl-L-methionine + 8-Amino-7-oxononanoate <=> S-Adenosyl-4-methylthio-2-oxobutanoate + 7,8-Diaminononanoate (R03231, EC 2.6.1.62). Catalysed by adenosylmethionine---8-amino-7-oxononanoate aminotransferase: YPA_1057.
4. 7,8-Diaminononanoate => Dethiobiotin. ATP + 7,8-Diaminononanoate + CO2 <=> ADP + Orthophosphate + Dethiobiotin (R03182, EC 6.3.3.3). Catalysed by dethiobiotin synthetase: YPA_1061, YPA_1629.
5. Dethiobiotin => Biotin. Dethiobiotin + Sulfur donor + 2 S-Adenosyl-L-methionine + 2 e- + 2 H+ <=> Biotin + 2 L-Methionine + 2 5'-Deoxyadenosine (R01078, EC 2.8.1.6). Catalysed by biotin synthase: YPA_1058.

## Molybdenum cofactor biosynthesis, GTP => molybdenum cofactor (module M00880, complete in this genome)
1. GTP => (8S)-3',8-Cyclo-7,8-dihydroguanosine 5'-triphosphate. GTP + S-Adenosyl-L-methionine + Reduced acceptor <=> (8S)-3',8-Cyclo-7,8-dihydroguanosine 5'-triphosphate + 5'-Deoxyadenosine + L-Methionine + Acceptor (R09394, EC 4.1.99.22). Catalysed by GTP 3',8-cyclase: YPA_1066.
2. (8S)-3',8-Cyclo-7,8-dihydroguanosine 5'-triphosphate => Precursor Z. (8S)-3',8-Cyclo-7,8-dihydroguanosine 5'-triphosphate + H2O <=> Precursor Z + Diphosphate (R11372, EC 4.6.1.17). Catalysed by cyclic pyranopterin monophosphate synthase: YPA_1067.
3. Precursor Z => Molybdopterin. Precursor Z + 2 Thiocarboxy-[sulfur-carrier protein] <=> Molybdopterin + 2 Sulfur-carrier protein (R09395, EC 2.8.1.12). Catalysed by molybdopterin synthase catalytic subunit: YPA_1069.
4. Molybdopterin => Adenylated molybdopterin. ATP + Molybdopterin <=> Diphosphate + Adenylated molybdopterin (R09726, EC 2.7.7.75). Catalysed by molybdopterin adenylyltransferase: YPA_4058.
5. Adenylated molybdopterin => Molybdoenzyme molybdenum cofactor. Adenylated molybdopterin + Molybdate <=> Molybdoenzyme molybdenum cofactor + AMP + H2O (R09735, EC 2.10.1.1). Catalysed by molybdopterin molybdotransferase: YPA_0791.

## Adenine ribonucleotide biosynthesis, IMP => ADP,ATP (module M00049, complete in this genome)
1. IMP => N6-(1,2-Dicarboxyethyl)-AMP. GTP + IMP + L-Aspartate <=> GDP + Orthophosphate + N6-(1,2-Dicarboxyethyl)-AMP (R01135, EC 6.3.4.4). Catalysed by adenylosuccinate synthase: YPA_3906.
2. N6-(1,2-Dicarboxyethyl)-AMP => AMP. N6-(1,2-Dicarboxyethyl)-AMP <=> Fumarate + AMP (R01083, EC 4.3.2.2). Catalysed by adenylosuccinate lyase: YPA_1888.
3. AMP => ADP. ATP + AMP <=> 2 ADP (R00127, EC 2.7.4.3). Catalysed by adenylate kinase: YPA_2611.
4. ADP => ATP. ATP + NDP <=> ADP + Nucleoside triphosphate (R00331, EC 2.7.4.6). Catalysed by nucleoside-diphosphate kinase: YPA_2323.

## Lipoic acid biosynthesis, plants and bacteria, octanoyl-ACP => dihydrolipoyl-E2/H (module M00881, complete in this genome)
1. Octanoyl-[acp] => [Lipoyl-carrier protein E2]-N6-octanoyl-L-lysine. Octanoyl-[acp] + Lipoyl-carrier protein E2 <=> [Lipoyl-carrier protein E2]-N6-octanoyl-L-lysine + Acyl-carrier protein (R12427, EC 2.3.1.181). Catalysed by lipoyl(octanoyl) transferase: YPA_2500.
2. [Lipoyl-carrier protein E2]-N6-octanoyl-L-lysine => Enzyme N6-(dihydrolipoyl)lysine. [Lipoyl-carrier protein E2]-N6-octanoyl-L-lysine + [Fe-S] cluster scaffold protein carrying a [4Fe-4S]2+ cluster + 2 S-Adenosyl-L-methionine + 2 Reduced [2Fe-2S] ferredoxin + 8 H+ <=> Enzyme N6-(dihydrolipoyl)lysine + [Fe-S] cluster scaffold protein + 2 Hydrogen sulfide + 4 Fe2+ + 2 L-Methionine + 2 5'-Deoxyadenosine + 2 Oxidized [2Fe-2S] ferredoxin (R12423, EC 2.8.1.8). Catalysed by lipoyl synthase: YPA_2501.
3. From the substrate of step 1: Octanoyl-[acp] => [Glycine cleavage system H]-N6-octanoyl-L-lysine. Octanoyl-[acp] + Glycine cleavage system H <=> [Glycine cleavage system H]-N6-octanoyl-L-lysine + Acyl-carrier protein (R12428, EC 2.3.1.181). Catalysed by lipoyl(octanoyl) transferase: YPA_2500.
4. [Glycine cleavage system H]-N6-octanoyl-L-lysine => Dihydrolipoylprotein. [Glycine cleavage system H]-N6-octanoyl-L-lysine + [Fe-S] cluster scaffold protein carrying a [4Fe-4S]2+ cluster + 2 S-Adenosyl-L-methionine + 2 Reduced [2Fe-2S] ferredoxin + 8 H+ <=> Dihydrolipoylprotein + [Fe-S] cluster scaffold protein + 2 Hydrogen sulfide + 4 Fe2+ + 2 L-Methionine + 2 5'-Deoxyadenosine + 2 Oxidized [2Fe-2S] ferredoxin (R12424, EC 2.8.1.8). Catalysed by lipoyl synthase: YPA_2501.

## Glutathione biosynthesis, glutamate => glutathione (module M00118, complete in this genome)
1. L-Glutamate => gamma-L-Glutamyl-L-cysteine. ATP + L-Glutamate + L-Cysteine <=> ADP + Orthophosphate + gamma-L-Glutamyl-L-cysteine (R00894, EC 6.3.2.2). Catalysed by glutamate---cysteine ligase: YPA_2843.
2. gamma-L-Glutamyl-L-cysteine => Glutathione. ATP + gamma-L-Glutamyl-L-cysteine + Glycine <=> ADP + Orthophosphate + Glutathione (R00497, EC 6.3.2.3). Catalysed by glutathione synthase: YPA_0330.

## Pimeloyl-ACP biosynthesis, BioC-BioH pathway, malonyl-ACP => pimeloyl-ACP (module M00572, partly present)
1. Malonyl-[acyl-carrier protein] => Malonyl-[acp] methyl ester. S-Adenosyl-L-methionine + Malonyl-[acyl-carrier protein] <=> S-Adenosyl-L-homocysteine + Malonyl-[acp] methyl ester (R09543, EC 2.1.1.197). Catalysed by malonyl-CoA O-methyltransferase: YPA_1060.
2. Malonyl-[acp] methyl ester => 3-Ketoglutaryl-[acp] methyl ester. Malonyl-[acp] methyl ester + Malonyl-[acyl-carrier protein] <=> 3-Ketoglutaryl-[acp] methyl ester + CO2 + Acyl-carrier protein (R10115, EC 2.3.1.179, 2.3.1.41). Catalysed by 3-oxoacyl-[acyl-carrier-protein] synthase I: YPA_0748, YPA_2086; 3-oxoacyl-[acyl-carrier-protein] synthase II: YPA_0719, YPA_1924.
3. 3-Ketoglutaryl-[acp] methyl ester => 3-Hydroxyglutaryl-[acp] methyl ester. 3-Ketoglutaryl-[acp] methyl ester + NADPH + H+ <=> 3-Hydroxyglutaryl-[acp] methyl ester + NADP+ (R10116, EC 1.1.1.100). Catalysed by 3-oxoacyl-[acyl-carrier protein] reductase: YPA_0749, YPA_1926.
4. 3-Hydroxyglutaryl-[acp] methyl ester => Enoylglutaryl-[acp] methyl ester. 3-Hydroxyglutaryl-[acp] methyl ester <=> Enoylglutaryl-[acp] methyl ester + H2O (R10117, EC 4.2.1.59). Catalysed by 3-hydroxyacyl-[acyl-carrier-protein] dehydratase: YPA_0531, YPA_0747.
5. Enoylglutaryl-[acp] methyl ester => Glutaryl-[acp] methyl ester. Reaction R10118. No gene is listed for this step.
6. Glutaryl-[acp] methyl ester => 3-Ketopimeloyl-[acp] methyl ester. Glutaryl-[acp] methyl ester + Malonyl-[acyl-carrier protein] <=> 3-Ketopimeloyl-[acp] methyl ester + CO2 + Acyl-carrier protein (R10119, EC 2.3.1.179, 2.3.1.41). Catalysed by 3-oxoacyl-[acyl-carrier-protein] synthase I: YPA_0748, YPA_2086; 3-oxoacyl-[acyl-carrier-protein] synthase II: YPA_0719, YPA_1924.
7. 3-Ketopimeloyl-[acp] methyl ester => 3-Hydroxypimeloyl-[acp] methyl ester. 3-Ketopimeloyl-[acp] methyl ester + NADPH + H+ <=> 3-Hydroxypimeloyl-[acp] methyl ester + NADP+ (R10120, EC 1.1.1.100). Catalysed by 3-oxoacyl-[acyl-carrier protein] reductase: YPA_0749, YPA_1926.
8. 3-Hydroxypimeloyl-[acp] methyl ester => Enoylpimeloyl-[acp] methyl ester. 3-Hydroxypimeloyl-[acp] methyl ester <=> Enoylpimeloyl-[acp] methyl ester + H2O (R10121, EC 4.2.1.59). Catalysed by 3-hydroxyacyl-[acyl-carrier-protein] dehydratase: YPA_0531, YPA_0747.
9. Enoylpimeloyl-[acp] methyl ester => Pimeloyl-[acyl-carrier protein] methyl ester. Reaction R10122. No gene is listed for this step.
10. Pimeloyl-[acyl-carrier protein] methyl ester => Pimeloyl-[acyl-carrier protein]. Pimeloyl-[acyl-carrier protein] methyl ester + H2O <=> Pimeloyl-[acyl-carrier protein] + Methanol (R09725, EC 3.1.1.85). Catalysed by pimeloyl-[acyl-carrier protein] methyl ester esterase: YPA_3340.

## C1-unit interconversion, prokaryotes (module M00140, partly present)
1. Tetrahydrofolate => 5,10-Methylenetetrahydrofolate. 5,10-Methylenetetrahydrofolate + Glycine + H2O <=> Tetrahydrofolate + L-Serine (R00945, EC 2.1.2.1). Catalysed by glycine hydroxymethyltransferase: YPA_2347.
2. 5,10-Methylenetetrahydrofolate <=> 5,10-Methenyltetrahydrofolate. 5,10-Methylenetetrahydrofolate + NADP+ <=> 5,10-Methenyltetrahydrofolate + NADPH (R01220, EC 1.5.1.5). Catalysed by methylenetetrahydrofolate dehydrogenase (NADP+) / methenyltetrahydrofolate cyclohydrolase: YPA_2565.
3. 5,10-Methenyltetrahydrofolate <=> 10-Formyltetrahydrofolate. 5,10-Methenyltetrahydrofolate + H2O <=> 10-Formyltetrahydrofolate + H+ (R01655, EC 3.5.4.9). Catalysed by methylenetetrahydrofolate dehydrogenase (NADP+) / methenyltetrahydrofolate cyclohydrolase: YPA_2565.
4. 10-Formyltetrahydrofolate => Tetrahydrofolate. Reaction R00943. No gene is listed for this step.

## Further reactions
- Hydrogenobyrinate a,c diamide => Cob(II)yrinate a,c diamide. Hydrogenobyrinate a,c diamide + Cobalt ion + ATP + H2O <=> Cob(II)yrinate a,c diamide + Orthophosphate + ADP + H+ (R05227, EC 6.6.1.2). Catalysed by cobaltochelatase CobS: YPA_MT0060.
- Cob(II)yrinate a,c diamide => Adenosyl cobyrinate a,c diamide. 2 ATP + 2 Cob(II)yrinate a,c diamide + [Reduced NADPH---hemoprotein reductase] <=> 2 Triphosphate + 2 Adenosyl cobyrinate a,c diamide + [Oxidized NADPH---hemoprotein reductase] (R12184, EC 2.5.1.17). Catalysed by cob(I)alamin adenosyltransferase: YPA_1572.
- Coproporphyrin III => Fe-coproporphyrin III. Fe-coproporphyrin III + 2 H+ <=> Coproporphyrin III + Fe2+ (R11329, EC 4.99.1.9). Catalysed by protoporphyrin/coproporphyrin ferrochelatase: YPA_2610.
- D-Fructose 6-phosphate => D-Mannose 6-phosphate. D-Mannose 6-phosphate <=> D-Fructose 6-phosphate (R00772, EC 5.3.1.8). Catalysed by mannose-6-phosphate isomerase: YPA_1623.
- D-Glucose 1-phosphate => UDP-glucose. UTP + D-Glucose 1-phosphate <=> Diphosphate + UDP-glucose (R00289, EC 2.7.7.9). Catalysed by UTP--glucose-1-phosphate uridylyltransferase: YPA_0834, YPA_0835.
- UDP-glucose => UDP-glucuronate. UDP-glucose + H2O + 2 NAD+ <=> UDP-glucuronate + 2 NADH + 2 H+ (R00286, EC 1.1.1.22). Catalysed by UDPglucose 6-dehydrogenase: YPA_1532.
- Thiamin monophosphate => Thiamine. Thiamin monophosphate + H2O <=> Thiamine + Orthophosphate (R02135, EC 3.1.3.1). Catalysed by alkaline phosphatase: YPA_1647.
- 8-Amino-7-(carboxyamino)nonanoate => Dethiobiotin. 8-Amino-7-(carboxyamino)nonanoate + ATP <=> Dethiobiotin + ADP + Orthophosphate (R12934, EC 6.3.3.3). Catalysed by dethiobiotin synthetase: YPA_1061, YPA_1629.
- Chorismate => 4-Amino-4-deoxychorismate. Chorismate + L-Glutamine <=> 4-Amino-4-deoxychorismate + L-Glutamate (R01716, EC 2.6.1.85). Catalysed by para-aminobenzoate synthetase component II: YPA_3300; para-aminobenzoate synthetase component I: YPA_1145.
- 4-Amino-4-deoxychorismate => 4-Aminobenzoate. 4-Amino-4-deoxychorismate <=> 4-Aminobenzoate + Pyruvate (R05553, EC 4.1.3.38). Catalysed by 4-amino-4-deoxychorismate lyase: YPA_1922.
- Phylloquinone => Phylloquinol. Phylloquinone + NADH + H+ <=> Phylloquinol + NAD+ (R03816, EC 1.6.5.2). Catalysed by NAD(P)H dehydrogenase (quinone): YPA_1236; NAD(P)H dehydrogenase (quinone): YPA_1879.
- Heme => Heme O. Heme + H2O + trans,trans-Farnesyl diphosphate <=> Heme O + Diphosphate (R07411, EC 2.5.1.141). Catalysed by heme o synthase: YPA_2662.
- GTP => 7,8-Dihydroneopterin 3'-triphosphate. GTP + H2O <=> 7,8-Dihydroneopterin 3'-triphosphate + Formate (R00424, EC 3.5.4.16). Catalysed by GTP cyclohydrolase IA: YPA_0800.
- 7,8-Dihydroneopterin 3'-triphosphate => 6-Pyruvoyltetrahydropterin. 7,8-Dihydroneopterin 3'-triphosphate <=> 6-Pyruvoyltetrahydropterin + Triphosphate (R04286, EC 4.2.3.12). Catalysed by 6-pyruvoyltetrahydropterin/6-carboxytetrahydropterin synthase: YPA_2871.
- 4-Methyl-5-(2-phosphooxyethyl)thiazole + 4-Amino-5-hydroxymethyl-2-methylpyrimidine diphosphate => Thiamin monophosphate. 4-Amino-5-hydroxymethyl-2-methylpyrimidine diphosphate + 4-Methyl-5-(2-phosphooxyethyl)thiazole <=> Diphosphate + Thiamin monophosphate (R03223, EC 2.5.1.3). Catalysed by thiamine-phosphate pyrophosphorylase: YPA_3612.
- Menaquinone => Menaquinol. Menaquinone + H+ + NADH <=> Menaquinol + NAD+ (R02964, EC 1.6.5.2). Catalysed by NAD(P)H dehydrogenase (quinone): YPA_1236; NAD(P)H dehydrogenase (quinone): YPA_1879.
- NAD+ => NADP+. ATP + NAD+ <=> ADP + NADP+ (R00104, EC 2.7.1.23). Catalysed by NAD+ kinase: YPA_0584.
- Dihydrofolate <=> Folate. Dihydrofolate + NAD+ <=> Folate + NADH + H+ (R02235, EC 1.5.1.3). Catalysed by dihydrofolate reductase: YPA_4079.
- Folate => Tetrahydrofolate. Tetrahydrofolate + 2 NAD+ <=> Folate + 2 NADH + 2 H+ (R00937, EC 1.5.1.3). Catalysed by dihydrofolate reductase: YPA_4079.
- Tetrahydrofolate <=> THF-L-glutamate. ATP + Tetrahydrofolate + L-Glutamate <=> ADP + Orthophosphate + THF-L-glutamate (R00942, EC 6.3.2.17). Catalysed by dihydrofolate synthase / folylpolyglutamate synthase: YPA_2075.
- Folate => Tetrahydrofolate. Tetrahydrofolate + 2 NADP+ <=> Folate + 2 NADPH + 2 H+ (R00940, EC 1.5.1.3). Catalysed by dihydrofolate reductase: YPA_4079.
- Dihydrofolate <=> Folate. Dihydrofolate + NADP+ <=> Folate + NADPH + H+ (R02236, EC 1.5.1.3). Catalysed by dihydrofolate reductase: YPA_4079.
- 4-Amino-5-hydroxymethyl-2-methylpyrimidine => 4-Amino-2-methyl-5-(phosphooxymethyl)pyrimidine. ATP + 4-Amino-5-hydroxymethyl-2-methylpyrimidine <=> ADP + 4-Amino-2-methyl-5-(phosphooxymethyl)pyrimidine (R03471, EC 2.7.1.49). Catalysed by hydroxymethylpyrimidine/phosphomethylpyrimidine kinase: YPA_2299.
- Enzyme N6-(dihydrolipoyl)lysine <=> Enzyme N6-(lipoyl)lysine. Enzyme N6-(dihydrolipoyl)lysine + NAD+ <=> Enzyme N6-(lipoyl)lysine + NADH + H+ (R07618, EC 1.8.1.4). Catalysed by dihydrolipoyl dehydrogenase: YPA_0105, YPA_2919.
- Pyridoxal <=> Pyridoxal phosphate. ATP + Pyridoxal <=> ADP + Pyridoxal phosphate (R00174, EC 2.7.1.35). Catalysed by pyridoxine kinase: YPA_1714.
- L-Methionine => S-Adenosyl-L-methionine. Orthophosphate + Diphosphate + S-Adenosyl-L-methionine <=> ATP + L-Methionine + H2O (R00177, EC 2.5.1.6). Catalysed by S-adenosylmethionine synthetase: YPA_0335.
- Nicotinamide => Nicotinate. Nicotinamide + H2O <=> Nicotinate + Ammonia (R01268, EC 3.5.1.19). Catalysed by nicotinamidase/pyrazinamidase: YPA_1517.
- Nicotinate => Nicotinate D-ribonucleotide. Nicotinate D-ribonucleotide + Diphosphate + ADP + Orthophosphate <=> Nicotinate + 5-Phospho-alpha-D-ribose 1-diphosphate + ATP + H2O + H+ (R01724, EC 6.3.4.21). Catalysed by nicotinate phosphoribosyltransferase: YPA_0708.
- Cob(I)alamin => Cobamide coenzyme. ATP + Cob(I)alamin <=> Triphosphate + Cobamide coenzyme (R01492, EC 2.5.1.17). Catalysed by cob(I)alamin adenosyltransferase: YPA_1572.
- Pyridoxine <=> Pyridoxine phosphate. ATP + Pyridoxine <=> ADP + Pyridoxine phosphate (R01909, EC 2.7.1.35). Catalysed by pyridoxine kinase: YPA_1714.
- L-Cysteine => [Enzyme]-S-sulfanylcysteine. [Enzyme]-cysteine + L-Cysteine <=> [Enzyme]-S-sulfanylcysteine + L-Alanine (R07460, EC 2.8.1.7). Catalysed by cysteine desulfurase: YPA_1498, YPA_2337.
- Octanoic acid => [Lipoyl-carrier protein E2]-N6-octanoyl-L-lysine. ATP + Octanoic acid + Lipoyl-carrier protein E2 <=> [Lipoyl-carrier protein E2]-N6-octanoyl-L-lysine + AMP + Diphosphate (R12429, EC 6.3.1.20). Catalysed by lipoate---protein ligase: YPA_1758.
- 7,8-Dihydrobiopterin => Tetrahydrobiopterin. Tetrahydrobiopterin + NADP+ <=> 7,8-Dihydrobiopterin + NADPH + H+ (R11765, EC 1.5.1.3). Catalysed by dihydrofolate reductase: YPA_4079.
- THF-polyglutamate <=> THF-polyglutamate. ATP + THF-polyglutamate(n) + L-Glutamate <=> ADP + Orthophosphate + THF-polyglutamate(n+1) (R04241, EC 6.3.2.17). Catalysed by dihydrofolate synthase / folylpolyglutamate synthase: YPA_2075.

## Other genes on the map
- YPA_2979: putative lipid carrier protein [K24843]

## Modules complete in this genome
- Riboflavin biosynthesis, plants and bacteria, GTP => riboflavin/FMN/FAD (M00125)
- Tetrahydrofolate biosynthesis, GTP => THF (M00126)
- Thiamine biosynthesis, prokaryotes, AIR (+ DXP/tyrosine) => TMP/TPP (M00127)
- Adenine ribonucleotide biosynthesis, IMP => ADP,ATP (M00049)
- De novo pyrimidine biosynthesis, glutamine (+ PRPP) => UMP (M00051)
- Pyrimidine ribonucleotide biosynthesis, UMP => UDP/UTP,CDP/CTP (M00052)
- NAD biosynthesis, aspartate => quinolinate => NAD (M00115)
- Menaquinone biosynthesis, chorismate (+ polyprenyl-PP) => menaquinol (M00116)
- Ubiquinone biosynthesis, prokaryotes, chorismate (+ polyprenyl-PP) => ubiquinol (M00117)
- Glutathione biosynthesis, glutamate => glutathione (M00118)
- Pantothenate biosynthesis, valine/L-aspartate => pantothenate (M00119)
- Coenzyme A biosynthesis, pantothenate => CoA (M00120)
- Heme biosynthesis, plants and bacteria, glutamate => heme (M00121)
- Biotin biosynthesis, pimeloyl-ACP/CoA => biotin (M00123)
- Pyridoxal phosphate biosynthesis, erythrose-4P => pyridoxal-P (M00124)
- Siroheme biosynthesis, glutamyl-tRNA => siroheme (M00846)
- Lipoic acid biosynthesis, plants and bacteria, octanoyl-ACP => dihydrolipoyl-E2/H (M00881)
- Molybdenum cofactor biosynthesis, GTP => molybdenum cofactor (M00880)
- Ubiquinone biosynthesis, O2-independent, prokaryotes, chorismate (+ polyprenyl-PP) => ubiquinol (M00989)
